One subsystem of model_Lplantarum (BioSystemsUM/merlinv4_paper), a genome-scale metabolic model of Lactiplantibacillus plantarum WCFS1: 4 reactions and 5 genes.

reaction | equation | compartment | EC | gene rule | PMID
ATP + Acetate <=> ADP + Acetyl phosphate | Acetate + ATP ⇌ ADP + Acetyl phosphate | inside | 2.7.2.1, 2.7.2.15 | lp_0310 or lp_2242 or lp_0210 | -
Acetyl-CoA + Orthophosphate <=> CoA + Acetyl phosphate | Orthophosphate + Acetyl-CoA ⇌ Acetyl phosphate + CoA | inside | 2.3.1.8 | lp_0807 | -
3-Sulfino-L-alanine <=> Hypotaurine + CO2 | 3-Sulfino-L-alanine ⇌ Hypotaurine + CO2 | inside | 4.1.1.15, 4.1.1.29 | lp_3420 | -
L-Cysteate <=> Taurine + CO2 | L-Cysteate ⇌ Taurine + CO2 | inside | 4.1.1.15, 4.1.1.29 | lp_3420 | -

Subsystem: Taurine and hypotaurine metabolism